pentose phosphate pathway (non-oxidative branch) in an organism or community that the file does not name
Subsystem of bin_126 (David-Lee86/min-com-choc), a genome-scale metabolic model of an organism or community that the file does not name. It holds 5 reactions and 10 genes.

1. D-Fructose 6-phosphate:D-glyceraldehyde-3-phosphate glycolaldehyde transferase
   D-erythrose 4-phosphate + D-xylulose 5-phosphate ⇌ β-D-fructofuranose 6-phosphate + D-glyceraldehyde 3-phosphate  (cytosol)
   Genes: (bin_126_contig5_128264_129106_+) or (bin_126_contig2_165449_166645_-) or (bin_126_contig2_166582_167592_-) or (bin_126_contig5_129091_130215_+)

2. Sedoheptulose-7-phosphate:D-glyceraldehyde-3-phosphate
   D-sedoheptulose 7-phosphate + D-glyceraldehyde 3-phosphate ⇌ β-D-fructofuranose 6-phosphate + D-erythrose 4-phosphate  (cytosol)
   Genes: (bin_126_contig5_132617_133153_+) or (bin_126_contig5_130300_131010_+) or (bin_126_contig5_131049_132449_+)

3. Sedoheptulose-7-phosphate:D-glyceraldehyde-3-phosphate
   D-sedoheptulose 7-phosphate + D-glyceraldehyde 3-phosphate ⇌ D-ribose 5-phosphate + D-xylulose 5-phosphate  (cytosol)
   Genes: (bin_126_contig5_128264_129106_+) or (bin_126_contig2_165449_166645_-) or (bin_126_contig2_166582_167592_-) or (bin_126_contig5_129091_130215_+)

4. D-Ribose-5-phosphate ketol-isomerase
   D-ribose 5-phosphate ⇌ D-ribulose 5-phosphate  (cytosol)
   Genes: (bin_126_contig5_135856_136287_+) or (bin_126_contig5_136182_136568_+)

5. D-Ribulose-5-phosphate 3-epimerase
   D-ribulose 5-phosphate ⇌ D-xylulose 5-phosphate  (cytosol)
   Genes: bin_126_contig2_961837_962532_-